glutathione degradation (DUG pathway-yeast) in Phenylobacterium zucineum
Subsystem of Phenylobacterium-zucineum (paromita98/RECONSTRUCTION-OF-GENOME-SCALE-METABOLIC-MODEL), a genome-scale metabolic model of Phenylobacterium zucineum. It holds 13 reactions and 5 genes.

reaction | equation | compartment | EC | gene rule | PMID
glutathione gamma-glutamylaminopeptidase | H2O + GSH => L-Glutamate + Cys-Gly | cytosol | 3.4.19.13 | NC_011144_1_550067_548661 | -
L-alanyl-gamma-L-glutamate peptidase | H2O + L-alanine-L-glutamate <=> L-Glutamate + L-Alanine | cytosol | 3.4.13.18 | NC_011144_1_1911308_1909965 | -
L-cysteinylglycine dipeptidase | H2O + Cys-Gly => Glycine + L-Cysteine | cytosol | 3.4.11.1, 3.4.1.1 | NC_011144_1_1911290_1909959 or NC_011144_1_363064_364323 or NC_011144_1_550709_551833 | -
Nalpha-(beta-alanyl)-L-histidine hydrolase | H2O + Carnosine <=> beta-Alanine + L-Histidine | cytosol | 3.4.13.18 | NC_011144_1_1911308_1909965 | -
alpha-Aminobutyryl histidine hydrolase | H2O + Homocarnosine <=> L-Histidine + GABA | cytosol | 3.4.13.18 | NC_011144_1_1911308_1909965 | -
aminopeptidase | H2O + ala-L-asp-L => L-Alanine + L-Aspartate | cytosol | 3.4.13.18 | NC_011144_1_1911308_1909965 | -
aminopeptidase | H2O + Gly-Met => L-Methionine + Glycine | cytosol | 3.4.13.18 | NC_011144_1_1911308_1909965 | -
aminopeptidase | H2O + gly-asp-L => L-Aspartate + Glycine | cytosol | 3.4.13.18 | NC_011144_1_1911308_1909965 | -
aminopeptidase | H2O + Ala-Gln => L-Glutamine + L-Alanine | cytosol | 3.4.13.18 | NC_011144_1_1911308_1909965 | -
aminopeptidase | H2O + L-alanylglycine => L-Alanine + Glycine | cytosol | 3.4.13.18 | NC_011144_1_1911308_1909965 | -
aminopeptidase | H2O + Ala-His => L-Alanine + L-Histidine | cytosol | 3.4.13.18 | NC_011144_1_1911308_1909965 | -
aminopeptidase | H2O + Ala-Leu => L-Alanine + L-Leucine | cytosol | 3.4.13.18 | NC_011144_1_1911308_1909965 | -
aminopeptidase | H2O + Gly-Gln => L-Glutamine + Glycine | cytosol | 3.4.13.18 | NC_011144_1_1911308_1909965 | -

Genes: NC_011144_1_550067_548661, NC_011144_1_1911290_1909959, NC_011144_1_363064_364323, NC_011144_1_550709_551833, NC_011144_1_1911308_1909965